Gut microbiome atlas model msp_0213: beta-Alanine metabolism
Organism: Flavonifractor plautii (metagenomic species pangenome msp_0213)
5 reactions.
The model file names no subsystems; reactions are grouped by the subsystem or pathway that their identifiers have in BiGG, VMH, KEGG or MetaCyc, so a group may be only a fragment of its pathway.

1. Malonyl-CoA carboxy-lyase, EC 4.1.1.9
   H+ + Malonyl-CoA -> CO2 + Acetyl-CoA  (cytosol)

2. beta-Aminopropion aldehyde:NAD+ oxidoreductase, EC 1.2.1.3
   H2O + NAD + 3-Aminopropanal -> NADH + 2 H+ + beta-Alanine  (cytosol)

3. 3-Aminopropanoate:2-oxoglutarate aminotransferase, EC 2.6.1.19, 2.6.1.55
   2-Oxoglutarate + beta-Alanine <-> L-Glutamate + 3-Oxopropanoate  (cytosol)

4. (R)-Pantoate:beta-alanine ligase (AMP-forming), EC 6.3.2.1
   ATP + beta-Alanine + Pantoate -> PPi + AMP + PAN  (cytosol)

5. Propanoyl-CoA:(acceptor) 2,3-oxidoreductase, EC 1.3.99.3
   Acrylyl-CoA + FADH2 -> FAD + Propionyl-CoA  (cytosol)